Organism: Mus musculus
Category: Metabolite Pathway / Metabolic

Description:
A triglyceride (TG, triacylglycerol, TAG, or triacylglyceride) is an ester derived from glycerol and three fatty acids. Triglycerides are the main constituents of body fat in humans and other animals, as well as vegetable fat. They are also present in the blood to enable the bidirectional transference of adipose fat and blood glucose from the liver, and are a major component of human skin oils. (Wikipedia) De novo biosynthesis of triglycerides is also known as the phosphatidic acid pathway, and it is mainly associated with the liver and adipose tissue. All membrane-localized enzymes are coloured dark green in the image. First, dihydroxyacetone phosphate (or glycerone phosphate) from glycolysis is used by the cytosolic enzyme glycerol-3-phosphate dehydrogenase [NAD(+)] to synthesize sn-glycerol 3-phosphate. Second, the mitochondrial outer membrane enzyme glycerol-3-phosphate acyltransferase esterifies an acyl-group to the sn-1 position of sn-glycerol 3-phosphate to form 1-acyl-sn-glycerol 3-phosphate (lysophosphatidic acid or LPA). The next three steps are localized to the endoplasmic reticulum membrane. The enzyme 1-acyl-sn-glycerol-3-phosphate acyltransferase converts LPA into phosphatidic acid (1,2-diacyl-sn-glycerol 3-phosphate) by esterifying an acyl-group to the sn-2 position of the glycerol backbone. Next, magnesium-dependent phosphatidate phosphatase catalyzes the conversion of phosphatidic acid into diacylglycerol. Last, the enzyme diacylglycerol O-acyltransferase synthesizes triacylglycerol from diacylglycerol and a fatty acyl-CoA.

Proteins:
Glycerol-3-phosphate dehydrogenase [NAD(+)], cytoplasmic (Gpd1, P13707)

Metabolites:
Anteisoheptadecanoyl-CoA; Coenzyme A; DG(i-24:0/21:0/0:0); Dihydroxyacetone phosphate; Glycerol 3-phosphate; Heneicosanoyl-CoA; Hydrogen Ion; Isotetracosanoyl-CoA; LysoPA(i-24:0/0:0); NAD; NADH; PA(i-24:0/21:0); Phosphate; TG(i-24:0/21:0/a-17:0); Water

Reactions among these elements:
1. Dihydroxyacetone phosphate + NADH => Glycerol 3-phosphate + NAD; catalyst: Glycerol-3-phosphate dehydrogenase [NAD(+)], cytoplasmic (Gpd1)
2. Isotetracosanoyl-CoA + Glycerol 3-phosphate => Coenzyme A + LysoPA(i-24:0/0:0); catalyst: Glycerol-3-phosphate acyltransferase (Gpam)
3. LysoPA(i-24:0/0:0) + Heneicosanoyl-CoA => Coenzyme A + PA(i-24:0/21:0); catalyst: 1-Acyl-sn-glycerol-3-phosphate acyltransferase
4. PA(i-24:0/21:0) + Water => DG(i-24:0/21:0/0:0) + Phosphate; catalyst: Phosphatidate phosphatase
5. DG(i-24:0/21:0/0:0) + Anteisoheptadecanoyl-CoA => TG(i-24:0/21:0/a-17:0) + Coenzyme A; catalyst: Diacylglycerol O-acyltransferase

References:
PMID 3027100, PMID 3755721, PMID 3015943, PMID 1721057, PMID 16682971, PMID 16141072, PMID 9299423, PMID 14656967, PMID 15367102, PMID 11792863, PMID 11138012, PMID 9789033

Pathway: De Novo Triacylglycerol Biosynthesis TG(i-24:0/21:0/a-17:0) (SMP0149635)